Glycerolipid metabolism in Bacteroides fragilis CL03T12C07
Subsystem of 997879.7 (emmamglass/PATHGENN), a genome-scale metabolic model of Bacteroides fragilis CL03T12C07. It holds 5 reactions and 13 genes.
The model file names no subsystems; reactions are grouped by the subsystem or pathway that their identifiers have in BiGG, VMH, KEGG or MetaCyc, so a group may be only a fragment of its pathway.
Gene identifiers with a prefix, such as sld:T261_0279, appear to be sequence matches in KEGG and can belong to other species.

1. D-Glyceraldehyde:Nad+ Oxidoreductase, EC 1.2.1.3
   D-Glyceraldehyde + H2O + NAD => Glycerate + NADH + 2 H+  (cytosol)
   Genes: sld:T261_0279

2. Digalactosyl-diacylglycerol galactohydrolase, EC 3.2.1.22
   2,3-Di-O-acyl-1-O-(6-O-alpha-D-galactosyl-beta-D-galactosyl)-D- glycerol + H2O <=> MGDG + alpha-D-Galactose  (cytosol)
   Genes: bfg:BF638R_1499 or bfs:BF9343_0230 or bfr:BF0550 or bfg:BF638R_4272

3. Phosphatidylglycerol:Membrane-Derived-Oligosaccharide-D-Glucose Glycerophosphotransferase, EC 2.7.8.20
   Diglucosyl-diacylglycerol + Phosphatidylglycerol <=> Glycerophosphoglycoglycerolipid + 1,2-Diacyl-sn-glycerol  (cytosol)
   Genes: pjd:Pjdr2_5894

4. ATP:1,2-diacylglycerol 3-phosphotransferase, EC 2.7.1.107
   ATP + 1,2-Diacyl-sn-glycerol <=> 1,2-diacyl-sn-glycerol 3-phosphate + ADP + H+  (cytosol)
   Genes: bfb:VU15_04370 or bfb:VU15_10480 or bfr:BF2165

5. UDPglucose:1,2-diacylglycerol 3-D-glucosyltransferase, EC 2.4.1.157, 2.4.1.336
   UDP-glucose + 1,2-Diacyl-sn-glycerol <=> Glcbeta1->3acyl2Gro + UDP  (cytosol)
   Genes: fib:A6C57_07325 or mpz:Marpi_0366 or gob:Gobs_4704 or sli:Slin_3861